Organism: Homo sapiens
Category: Metabolite Pathway / Metabolic

Steps:
1. NADH + Dihydroxyacetone phosphate + Hydrogen Ion => NAD + Glycerol 3-phosphate; enzyme: Glycerol-3-phosphate dehydrogenase [NAD(+)], cytoplasmic (GPD1)
2. Eicosanoyl-CoA + Glycerol 3-phosphate => Coenzyme A + LPA(20:0/0:0); enzyme: Glycerol-3-phosphate acyltransferase 1, mitochondrial (GPAM)
3. LPA(20:0/0:0) + Isotetradecanoyl-CoA => Coenzyme A + PA(20:0/i-14:0); enzyme: 1-acyl-sn-glycerol-3-phosphate acyltransferase alpha (AGPAT1)
4. Water + PA(20:0/i-14:0) => DG(20:0/i-14:0/0:0) + Phosphate; enzyme: Phosphatidate phosphatase LPIN1 (LPIN1)
5. DG(20:0/i-14:0/0:0) + Tetradecanoyl-CoA => Coenzyme A + TG(20:0/i-14:0/14:0); enzyme: Diacylglycerol O-acyltransferase 1 (DGAT1)

Linked pathways:
Glycolysis via Dihydroxyacetone phosphate

Proteins:
Glycerol-3-phosphate acyltransferase 1, mitochondrial (GPAM, Q9HCL2); Glycerol-3-phosphate dehydrogenase [NAD(+)], cytoplasmic (GPD1, P21695); 1-acyl-sn-glycerol-3-phosphate acyltransferase alpha (AGPAT1, Q99943); Diacylglycerol O-acyltransferase 1 (DGAT1, O75907); Phosphatidate phosphatase LPIN1 (LPIN1, Q14693)

Metabolites:
Coenzyme A; DG(20:0/i-14:0/0:0); Dihydroxyacetone phosphate; Eicosanoyl-CoA; Glycerol 3-phosphate; Hydrogen Ion; Isotetradecanoyl-CoA; LPA(20:0/0:0); NAD; NADH; PA(20:0/i-14:0); Phosphate; TG(20:0/i-14:0/14:0); Tetradecanoyl-CoA; Water

Summary:
A triglyceride (TG, triacylglycerol, TAG, or triacylglyceride) is an ester derived from glycerol and three fatty acids. Triglycerides are the main constituents of body fat in humans and other animals, as well as vegetable fat. They are also present in the blood to enable the bidirectional transference of adipose fat and blood glucose from the liver, and are a major component of human skin oils. (Wikipedia) De novo biosynthesis of triglycerides is also known as the phosphatidic acid pathway, and it is mainly associated with the liver and adipose tissue. All membrane-localized enzymes are coloured dark green in the image. First, dihydroxyacetone phosphate (or glycerone phosphate) from glycolysis is used by the cytosolic enzyme glycerol-3-phosphate dehydrogenase [NAD(+)] to synthesize sn-glycerol 3-phosphate. Second, the mitochondrial outer membrane enzyme glycerol-3-phosphate acyltransferase esterifies an acyl-group to the sn-1 position of sn-glycerol 3-phosphate to form 1-acyl-sn-glycerol 3-phosphate (lysophosphatidic acid or LPA). The next three steps are localized to the endoplasmic reticulum membrane. The enzyme 1-acyl-sn-glycerol-3-phosphate acyltransferase converts LPA into phosphatidic acid (1,2-diacyl-sn-glycerol 3-phosphate) by esterifying an acyl-group to the sn-2 position of the glycerol backbone. Next, magnesium-dependent phosphatidate phosphatase catalyzes the conversion of phosphatidic acid into diacylglycerol. Last, the enzyme diacylglycerol O-acyltransferase synthesizes triacylglycerol from diacylglycerol and a fatty acyl-CoA.

References:
PMID 18238778, PMID 21873652, PMID 16214399, PMID 8944226, PMID 24549054, PMID 7772607, PMID 14702039, PMID 17974005

Pathway: De Novo Triacylglycerol Biosynthesis TG(20:0/i-14:0/14:0) (SMP0034131, PW035033)